Inositol phosphate metabolism in Bacillus cereus AH1271
Subsystem of AGORA2 Bacillus cereus AH1271, a genome-scale metabolic model of Bacillus cereus AH1271, version 2.01. It holds 5 reactions and 4 genes.

- ATP + myo-inositol 1,3,4,6-tetrakisphosphate(8-) => ADP + H+ + myo-inositol 1,3,4,5,6-pentakisphosphate(10-) in the cytosol. ATP:1D-Myo-Inositol-1, 3, 4, 6-Tetrakisphosphate 5-Phosphotransferase (EC 2.7.1.140), encoded by BCERE0028_RS09180 or WP_000603953.1.
- H2O + 1D-myo-inositol 1-phosphate(2-) => myo-inositol + phosphate in the cytosol. Myo-Inositol 1-Phosphatase (EC 3.1.3.25), encoded by BCERE0028_RS17295.
- H2O + 1D-myo-inositol 3-phosphate(2-) => myo-inositol + phosphate in the cytosol. Myo-Inositol 3-Phosphatase (EC 3.1.3.25), encoded by BCERE0028_RS17295.
- H2O + 1D-myo-inositol 4-phosphate(2-) => myo-inositol + phosphate in the cytosol. Myo-Inositol 4-Phosphatase (EC 3.1.3.25), encoded by BCERE0028_RS17295.
- ATP + 1-phosphatidyl-1D-myo-inositol 4-phosphate(3-) <=> ADP + H+ + phosphatidylinositol 4,5-bisphosphate in the cytosol. ATP:1-phosphatidyl-1D-myo-inositol-4-phosphate 5-phosphotransferase, encoded by WP_000836636.1.

Genes: BCERE0028_RS09180, WP_000603953.1, BCERE0028_RS17295, WP_000836636.1